A KEGG organism pathway
Organism: Spiroplasma mirum ATCC 29335 (Prokaryotes > Bacteria > Mycoplasmatota > Spiroplasma)
The steps and any description are KEGG's general ones. This genome's genes are matched to them by orthology.

[Reaction sequence 1 (genes listed for only part of it)]
1. beta-D-Glucose 6-phosphate => D-Glucono-1,5-lactone 6-phosphate. Reaction R02736 or R10907. No gene is listed for this step.
2. D-Glucono-1,5-lactone 6-phosphate => 6-Phospho-D-gluconate. Reaction R02035. No gene is listed for this step.
3. 6-Phospho-D-gluconate => D-Ribulose 5-phosphate. Reaction R01528 or R10221. No gene is listed for this step.
4. D-Ribulose 5-phosphate <=> D-Xylulose 5-phosphate (R01529, EC 5.1.3.1). Catalysed by ribulose-phosphate 3-epimerase: SMM_0962.
5. From the product of step 3: D-Ribulose 5-phosphate <=> D-Ribose 5-phosphate. D-Ribose 5-phosphate <=> D-Ribulose 5-phosphate (R01056, EC 5.3.1.6). Catalysed by ribose 5-phosphate isomerase B: SMM_1030.
6. D-Ribose 5-phosphate + D-Xylulose 5-phosphate <=> Sedoheptulose 7-phosphate + D-Glyceraldehyde 3-phosphate. Sedoheptulose 7-phosphate + D-Glyceraldehyde 3-phosphate <=> D-Ribose 5-phosphate + D-Xylulose 5-phosphate (R01641, EC 2.2.1.1). Catalysed by transketolase: SMM_0563.
7. Sedoheptulose 7-phosphate + D-Glyceraldehyde 3-phosphate <=> D-Erythrose 4-phosphate + D-Fructose 6-phosphate. Reaction R08575. No gene is listed for this step.
8. D-Erythrose 4-phosphate + D-Xylulose 5-phosphate <=> D-Fructose 6-phosphate + D-Glyceraldehyde 3-phosphate. D-Fructose 6-phosphate + D-Glyceraldehyde 3-phosphate <=> D-Erythrose 4-phosphate + D-Xylulose 5-phosphate (R01067, EC 2.2.1.1). Catalysed by transketolase: SMM_0563.
9. D-Fructose 6-phosphate <=> alpha-D-Glucose 6-phosphate. alpha-D-Glucose 6-phosphate <=> D-Fructose 6-phosphate (R13199, EC 5.3.1.9). Catalysed by glucose-6-phosphate isomerase: gpi (SMM_0253).
10. alpha-D-Glucose 6-phosphate <=> beta-D-Glucose 6-phosphate (R02739, EC 5.3.1.9). Catalysed by glucose-6-phosphate isomerase: gpi.

[Reaction sequence 2 (genes listed for only part of it)]
1. D-Ribulose 5-phosphate + Formaldehyde <=> D-arabino-Hex-3-ulose 6-phosphate. Reaction R05338. No gene is listed for this step.
2. D-arabino-Hex-3-ulose 6-phosphate <=> D-Fructose 6-phosphate. Reaction R05339. No gene is listed for this step.
3. D-Fructose 6-phosphate => D-Fructose 1,6-bisphosphate. ATP + D-Fructose 6-phosphate <=> ADP + D-Fructose 1,6-bisphosphate (R00756, EC 2.7.1.11). Catalysed by 6-phosphofructokinase 1: SMM_0693.
4. D-Fructose 1,6-bisphosphate <=> D-Glyceraldehyde 3-phosphate. D-Fructose 1,6-bisphosphate <=> Glycerone phosphate + D-Glyceraldehyde 3-phosphate (R01068, EC 4.1.2.13). Catalysed by fructose-bisphosphate aldolase, class II: fbaA2 (SMM_1170).

[Further reactions]
  D-Ribose 5-phosphate <=> 5-Phospho-alpha-D-ribose 1-diphosphate. ATP + D-Ribose 5-phosphate <=> AMP + 5-Phospho-alpha-D-ribose 1-diphosphate (R01049, EC 2.7.6.1). Catalysed by ribose-phosphate pyrophosphokinase: SMM_1027.
  D-Glyceraldehyde 3-phosphate => 3-Phospho-D-glycerate. D-Glyceraldehyde 3-phosphate + NADP+ + H2O <=> 3-Phospho-D-glycerate + NADPH + H+ (R01058, EC 1.2.1.9). Catalysed by glyceraldehyde-3-phosphate dehydrogenase (NADP+): gapN (SMM_0421).
  D-Fructose 1,6-bisphosphate => D-Fructose 6-phosphate. D-Fructose 1,6-bisphosphate + H2O <=> D-Fructose 6-phosphate + Orthophosphate (R00762, EC 3.1.3.11). Catalysed by fructose-1,6-bisphosphatase II: glpX (SMM_0150).
  alpha-D-Glucose 6-phosphate <=> beta-D-Fructose 6-phosphate (R02740, EC 5.3.1.9). Catalysed by glucose-6-phosphate isomerase: gpi.
  alpha-D-Ribose 1-phosphate <=> D-Ribose 5-phosphate (R01057, EC 5.4.2.2). Catalysed by phosphoglucomutase: SMM_0981.
  2-Deoxy-D-ribose 5-phosphate <=> D-Glyceraldehyde 3-phosphate. 2-Deoxy-D-ribose 5-phosphate <=> D-Glyceraldehyde 3-phosphate + Acetaldehyde (R01066, EC 4.1.2.4). Catalysed by deoxyribose-phosphate aldolase: derA (SMM_0917).

Name of this pathway: Pentose phosphate pathway - Spiroplasma mirum ATCC 29335
KEGG pathway smir00030
Class: Metabolism > Carbohydrate metabolism

[Modules complete in this genome]
  PRPP biosynthesis, ribose-5P => PRPP (M00005)
